blankName (emilpaulitz/PCM): Urea cycle and metabolism of amino groups
Organism: Synechocystis sp. PCC 6803
9 reactions and 9 genes.

1. 4-aminobutyrate transaminase, EC 2.6.1.19
   4-Aminobutanoate + 2-Oxoglutarate → L-Glutamate + Succinate semialdehyde  (cytosol)
   Genes: slr1022

2. N-acetylglutamate synthase, EC 2.3.1.35
   Acetyl-CoA + L-Glutamate → N-Acetyl-L-glutamate + CoA + H+  (cytosol)
   Genes: sll1883

3. acetylglutamate kinase, EC 2.7.2.8
   N-Acetyl-L-glutamate + ATP → N-Acetyl-L-glutamate 5-phosphate + ADP  (cytosol)
   Genes: slr1898

4. N-acetyl-g-glutamyl-phosphate reductase, EC 1.2.1.38
   N-Acetyl-L-glutamate 5-semialdehyde + NADP+ + Orthophosphate ⇌ N-Acetyl-L-glutamate 5-phosphate + H+ + NADPH  (cytosol)
   Genes: sll0080

5. ornithine transacetylase, EC 2.3.1.35
   N-Acetylornithine + L-Glutamate ⇌ N-Acetyl-L-glutamate + (S)-2,5-Diaminopentanoate  (cytosol)
   Genes: sll1883

6. N-acyl-L-amino acid amidohydrolase, EC 3.5.1.-
   N-Acetylornithine + H2O ⇌ Acetate + (S)-2,5-Diaminopentanoate  (cytosol)
   Genes: sll0100 or slr1653

7. acetylornithine transaminase, EC 2.6.1.11
   N-Acetylornithine + 2-Oxoglutarate ⇌ N-Acetyl-L-glutamate 5-semialdehyde + L-Glutamate  (cytosol)
   Genes: slr1022

8. glutamate 5-kinase, EC 2.7.2.11
   ATP + L-Glutamate → ADP + L-Glutamyl 5-phosphate  (cytosol)
   Genes: slr2035

9. glutamate-5-semialdehyde dehydrogenase, EC 1.2.1.41
   L-Glutamyl 5-phosphate + H+ + NADPH → L-Glutamate 5-semialdehyde + NADP+ + Orthophosphate  (cytosol)
   Genes: sll0373 or sll0461

Genes: slr1022, slr1898, sll1883, sll0080, sll0100, slr1653, sll0373, sll0461, slr2035